AGORA2 Helicobacter pylori Hp H 43: Fructose and mannose metabolism
Organism: Helicobacter pylori Hp H 43
9 reactions and 11 genes.
Reactions are grouped by the subsystem they have in other AGORA2 strains.

- GDP + H+ + D-Mannose 1-phosphate => GDP-alpha-D-mannose(2-) + phosphate in the cytoplasm. Mannose-1-Phosphate Guanylyltransferase (GDP) (EC 2.7.7.22), encoded by AYS17_RS00065 or AYS17_RS00065.
- GDP-alpha-D-mannose(2-) => GDP-4-dehydro-6-deoxy-alpha-D-mannose(2-) + H2O in the cytoplasm. GDP-D-Mannose Dehydratase (EC 4.2.1.47), encoded by AYS17_RS00070 or WP_000659809.1.
- GDP-4-dehydro-6-deoxy-alpha-D-mannose(2-) + H+ + NADPH => GDP-L-fucose(2-) + NADP+ in the cytoplasm. GDP-L-Fucose Synthase (EC 1.1.1.271), encoded by AYS17_RS00075.
- D-Mannose 1-phosphate <=> D-Mannose 6-phosphate in the cytoplasm. Phosphomannomutase (EC 5.4.2.8), encoded by AYS17_RS01295.
- D-Mannose 6-phosphate <=> D-Fructose 6-phosphate in the cytoplasm. Mannose-6-Phosphate Isomerase (EC 5.3.1.8), encoded by AYS17_RS00065.
- H2O + NAD+ + Salicylaldehyde <=> 2 H+ + NADH + Salicylic acid, o-Hydroxybenzoic acid in the cytoplasm. salicylaldehyde:NAD+ oxidoreductase, encoded by WP_000860871.1 or AYS17_RS01780.
- D-glucose <=> D-Fructose in the cytoplasm. xylose isomerase (EC 5.3.1.5), encoded by AYS17_RS01890 or WP_000957616.1.
- ATP + D-Fructose => ADP + D-Fructose 1-phosphate + H+ in the cytoplasm. Ketohexokinase (EC 2.7.1.3), encoded by WP_061449509.1.
- D-Fructose 1-phosphate <=> Dihydroxyacetone phosphate + D-Glyceraldehyde in the cytoplasm. D-Fructose 1-Phosphate D-Glyceraldehyde-3-Phosphate-Lyase (EC 4.1.2.13), encoded by AYS17_RS00705.

Genes: AYS17_RS00705, AYS17_RS00075, AYS17_RS00070, WP_000659809.1, WP_061449509.1, AYS17_RS00065, AYS17_RS01295, WP_000860871.1, AYS17_RS01780, AYS17_RS01890, WP_000957616.1